Transport reactions in Homo sapiens (part 21 of 21)
Subsystem of blankName (saracardoso/Metabolic_Models), a genome-scale metabolic model of Homo sapiens. It holds 4034 reactions and 586 genes.

3914. Transport of Sphingomyelin (D18:1/17:0), Vescicular (MAR11707), EC 3.6.3.1
   Sm (D18:1/17:0), Sphingomyelin [extracellular] -> Sm (D18:1/17:0), Sphingomyelin [cytosol]
   Evidence: PMID 11581500, 10856719

3915. Transport of Sphingomyelin (D18:1/17:0), Active (MAR11706), EC 3.6.3.44
   ATP [cytosol] + H2O [cytosol] + Sm (D18:1/17:0), Sphingomyelin [cytosol] -> ADP [cytosol] + H+ [cytosol] + Pi [cytosol] + Sm (D18:1/17:0), Sphingomyelin [extracellular]
   Genes: ABCB1 or ABCC1

3916. Transport of Sphingomyelin (D18:1/18:0) (MAR11636)
   Sm (D18:1/18:0), Sphingomyelin [cytosol] -> Sm (D18:1/18:0), Sphingomyelin [extracellular] Closed in the default model.

3917. Transport of Sphingomyelin (D18:1/18:0), Vescicular (MAR11709)
   Sm (D18:1/18:0), Sphingomyelin [extracellular] -> Sm (D18:1/18:0), Sphingomyelin [cytosol]
   Evidence: PMID 11581500, 10856719

3918. Transport of Sphingomyelin (D18:1/18:0), Active (MAR11708), EC 3.6.3.44
   ATP [cytosol] + H2O [cytosol] + Sm (D18:1/18:0), Sphingomyelin [cytosol] -> ADP [cytosol] + H+ [cytosol] + Pi [cytosol] + Sm (D18:1/18:0), Sphingomyelin [extracellular]
   Genes: ABCB1 or ABCC1

3919. Transport of Sphingomyelin (D18:1/18:1) (MAR11637)
   Sm (D18:1/18:1), Sphingomyelin [cytosol] -> Sm (D18:1/18:1), Sphingomyelin [extracellular] Closed in the default model.

3920. Transport of Sphingomyelin (D18:1/18:1), Vescicular (MAR11711)
   Sm (D18:1/18:1), Sphingomyelin [extracellular] -> Sm (D18:1/18:1), Sphingomyelin [cytosol]
   Evidence: PMID 11581500, 10856719

3921. Transport of Sphingomyelin (D18:1/18:1), Active (MAR11710), EC 3.6.3.44
   ATP [cytosol] + H2O [cytosol] + Sm (D18:1/18:1), Sphingomyelin [cytosol] -> ADP [cytosol] + H+ [cytosol] + Pi [cytosol] + Sm (D18:1/18:1), Sphingomyelin [extracellular]
   Genes: ABCB1 or ABCC1

3922. Transport of Sphingomyelin (D18:1/20:0) (MAR11638)
   Sm (D18:1/20:0), Sphingomyelin [cytosol] -> Sm (D18:1/20:0), Sphingomyelin [extracellular] Closed in the default model.

3923. Transport of Sphingomyelin (D18:1/20:0), Vescicular (MAR11713)
   Sm (D18:1/20:0), Sphingomyelin [extracellular] -> Sm (D18:1/20:0), Sphingomyelin [cytosol]
   Evidence: PMID 11581500, 10856719

3924. Transport of Sphingomyelin (D18:1/20:0), Active (MAR11712), EC 3.6.3.44
   ATP [cytosol] + H2O [cytosol] + Sm (D18:1/20:0), Sphingomyelin [cytosol] -> ADP [cytosol] + H+ [cytosol] + Pi [cytosol] + Sm (D18:1/20:0), Sphingomyelin [extracellular]
   Genes: ABCB1 or ABCC1

3925. Transport of Sphingomyelin (D18:1/20:1) (MAR11639)
   Sm (D18:1/20:1), Sphingomyelin [cytosol] -> Sm (D18:1/20:1), Sphingomyelin [extracellular] Closed in the default model.

3926. Transport of Sphingomyelin (D18:1/20:1), Vescicular (MAR11715)
   Sm (D18:1/20:1), Sphingomyelin [extracellular] -> Sm (D18:1/20:1), Sphingomyelin [cytosol]
   Evidence: PMID 11581500, 10856719

3927. Transport of Sphingomyelin (D18:1/20:1), Active (MAR11714), EC 3.6.3.44
   ATP [cytosol] + H2O [cytosol] + Sm (D18:1/20:1), Sphingomyelin [cytosol] -> ADP [cytosol] + H+ [cytosol] + Pi [cytosol] + Sm (D18:1/20:1), Sphingomyelin [extracellular]
   Genes: ABCB1 or ABCC1

3928. Transport of Sphingomyelin (D18:1/21:0) (MAR11640)
   Sm (D18:1/21:0), Sphingomyelin [cytosol] -> Sm (D18:1/21:0), Sphingomyelin [extracellular] Closed in the default model.

3929. Transport of Sphingomyelin (D18:1/21:0), Vescicular (MAR11717)
   Sm (D18:1/21:0), Sphingomyelin [extracellular] -> Sm (D18:1/21:0), Sphingomyelin [cytosol]
   Evidence: PMID 11581500, 10856719

3930. Transport of Sphingomyelin (D18:1/21:0), Active (MAR11716), EC 3.6.3.44
   ATP [cytosol] + H2O [cytosol] + Sm (D18:1/21:0), Sphingomyelin [cytosol] -> ADP [cytosol] + H+ [cytosol] + Pi [cytosol] + Sm (D18:1/21:0), Sphingomyelin [extracellular]
   Genes: ABCB1 or ABCC1

3931. Transport of Sphingomyelin (D18:1/22:0) (MAR11641)
   Sm (D18:1/22:0), Sphingomyelin [cytosol] -> Sm (D18:1/22:0), Sphingomyelin [extracellular] Closed in the default model.

3932. Transport of Sphingomyelin (D18:1/22:0), Vescicular Transport (MAR11719)
   Sm (D18:1/22:0), Sphingomyelin [extracellular] -> Sm (D18:1/22:0), Sphingomyelin [cytosol]
   Evidence: PMID 11581500, 10856719

3933. Transport of Sphingomyelin (D18:1/22:0), Active Transport (MAR11718), EC 3.6.3.44
   ATP [cytosol] + H2O [cytosol] + Sm (D18:1/22:0), Sphingomyelin [cytosol] -> ADP [cytosol] + H+ [cytosol] + Pi [cytosol] + Sm (D18:1/22:0), Sphingomyelin [extracellular]
   Genes: ABCB1 or ABCC1

3934. Transport of Sphingomyelin (D18:1/22:1) (MAR11642), EC 2.3.1.13
   Sm (D18:1/22:1), Sphingomyelin [cytosol] -> Sm (D18:1/22:1), Sphingomyelin [extracellular] Closed in the default model.

3935. Transport of Sphingomyelin (D18:1/22:1), Vescicular (MAR11721)
   Sm (D18:1/22:1), Sphingomyelin [extracellular] -> Sm (D18:1/22:1), Sphingomyelin [cytosol]
   Evidence: PMID 11581500, 10856719

3936. Transport of Sphingomyelin (D18:1/22:1), Active (MAR11720), EC 3.6.3.44
   ATP [cytosol] + H2O [cytosol] + Sm (D18:1/22:1), Sphingomyelin [cytosol] -> ADP [cytosol] + H+ [cytosol] + Pi [cytosol] + Sm (D18:1/22:1), Sphingomyelin [extracellular]
   Genes: ABCB1 or ABCC1

3937. Transport of Sphingomyelin (D18:1/23:0) (MAR11643)
   Sm (D18:1/23:0), Sphingomyelin [cytosol] -> Sm (D18:1/23:0), Sphingomyelin [extracellular] Closed in the default model.

3938. Transport of Sphingomyelin (D18:1/23:0), Vescicular (MAR11723)
   Sm (D18:1/23:0), Sphingomyelin [extracellular] -> Sm (D18:1/23:0), Sphingomyelin [cytosol]
   Evidence: PMID 11581500, 10856719

3939. Transport of Sphingomyelin (D18:1/23:0), Active (MAR11722), EC 3.6.3.44
   ATP [cytosol] + H2O [cytosol] + Sm (D18:1/23:0), Sphingomyelin [cytosol] -> ADP [cytosol] + H+ [cytosol] + Pi [cytosol] + Sm (D18:1/23:0), Sphingomyelin [extracellular]
   Genes: ABCB1 or ABCC1

3940. Transport of Sphingomyelin (D18:0/24:0) (MAR11644)
   Sm (D18:0/24:0), Sphingomyelin [cytosol] -> Sm (D18:0/24:0), Sphingomyelin [extracellular] Closed in the default model.

3941. Transport of Sphingomyelin (D18:0/24:0), Vescicular Transport (MAR11725)
   Sm (D18:0/24:0), Sphingomyelin [extracellular] -> Sm (D18:0/24:0), Sphingomyelin [cytosol]
   Evidence: PMID 11581500, 10856719

3942. Transport of Sphingomyelin (D18:0/24:0), Active Transport (MAR11724), EC 3.6.3.44
   ATP [cytosol] + H2O [cytosol] + Sm (D18:0/24:0), Sphingomyelin [cytosol] -> ADP [cytosol] + H+ [cytosol] + Pi [cytosol] + Sm (D18:0/24:0), Sphingomyelin [extracellular]
   Genes: ABCB1 or ABCC1

3943. Transport of Sphingomyelin (D18:0/25:0) (MAR11645)
   Sm (D18:0/25:0), Sphingomyelin [cytosol] -> Sm (D18:0/25:0), Sphingomyelin [extracellular] Closed in the default model.

3944. Transport of Sphingomyelin (D18:0/25:0), Vescicular Transport (MAR11727)
   Sm (D18:0/25:0), Sphingomyelin [extracellular] -> Sm (D18:0/25:0), Sphingomyelin [cytosol]
   Evidence: PMID 11581500, 10856719

3945. Transport of Sphingomyelin (D18:0/25:0), Active Transport (MAR11726), EC 3.6.3.44
   ATP [cytosol] + H2O [cytosol] + Sm (D18:0/25:0), Sphingomyelin [cytosol] -> ADP [cytosol] + H+ [cytosol] + Pi [cytosol] + Sm (D18:0/25:0), Sphingomyelin [extracellular]
   Genes: ABCB1 or ABCC1

3946. Transport of 2-Hydroxy-Isocaproate, Extracellular, Uptake (MAR11728), EC 3.6.3.44
   2-Hydroxy-Isocaproate [extracellular] -> 2-Hydroxy-Isocaproate [cytosol] Closed in the default model.

3947. Transport of 2-Hydroxy-Isocaproate, Extracellular, Secretion (MAR11729)
   2-Hydroxy-Isocaproate [cytosol] -> 2-Hydroxy-Isocaproate [extracellular] Closed in the default model.

3948. Facilitated Diffusion via Aquaporin into Extracellular Space (MAR11775), EC 3.6.3.44
   methylamine [cytosol] <-> methylamine [extracellular]
   Genes: AQP8
   Evidence: PMID 15948717

3949. Transport via Proton Antiport (Ammonium Transporter Rh Type C Or Type B) into Extracellular Space (MAR11803)
   H+ [cytosol] + methylamine [extracellular] -> H+ [extracellular] + methylamine [cytosol]
   Genes: RHBG or RHCG Closed in the default model.

3950. Uptake via Octn2 Transporter into Extracellular Space (MAR11808)
   Na+ [extracellular] + hexadecenoylcarnitine(9) [extracellular] -> hexadecenoylcarnitine(9) [cytosol] + Na+ [cytosol]
   Genes: SLC1A5 or SLC22A5
   Evidence: PMID 9685390, 11306651

3951. Passive Diffusion into Extracellular Space (MAR11948)
   hexadecenoylcarnitine(9) [cytosol] -> hexadecenoylcarnitine(9) [extracellular]
   Evidence: PMID 26037250 Closed in the default model.

3952. Transport As Vitamin D (MAR11815)
   calcitriol [extracellular] -> calcitriol [cytosol]
   Genes: NPC1L1 or SCARB1 or CD36

3953. Assumed Passive Diffusion into Extracellular Space (MAR11964)
   calcitriol [cytosol] -> calcitriol [extracellular] Closed in the default model.

3954. Transport of Apo B, Extracellular (MAR11986)
   apoB100 [cytosol] -> apoB100 [extracellular] Closed in the default model.

3955. Transport of Apo B, Extracellular (MAR11988)
   apoB100 [extracellular] -> apoB100 [cytosol] Closed in the default model.

3956. Transport of Apo C1, Extracellular (MAR11989)
   apoC1 [cytosol] -> apoC1 [extracellular]

3957. Transport of Apo C1, Extracellular (MAR11991)
   apoC1 [extracellular] -> apoC1 [cytosol] Closed in the default model.

3958. Transport of Apo C2, Extracellular (MAR11992)
   apoC2 [cytosol] -> apoC2 [extracellular] Closed in the default model.

3959. Transport of Apo C2, Extracellular (MAR11994)
   apoC2 [extracellular] -> apoC2 [cytosol] Closed in the default model.

3960. Transport of Apo C3, Extracellular (MAR11995)
   apoC3 [cytosol] -> apoC3 [extracellular] Closed in the default model.

3961. Transport of Apo C3, Extracellular (MAR11997)
   apoC3 [extracellular] -> apoC3 [cytosol] Closed in the default model.

3962. Transport of Apo E, Extracellular (MAR11998)
   apoE [cytosol] -> apoE [extracellular]

3963. Transport of Apo E, Extracellular (MAR12000)
   apoE [extracellular] -> apoE [cytosol] Closed in the default model.

3964. 12-Dehydrocholic acid ABC bile acid transporter (MAR12142)
   ATP [cytosol] + H2O [cytosol] + 12-Dehydrocholic acid; 12-Oxodeoxycholic acid; 12oxo-3alpha,7alpha-Dihydroxy-5beta-cholan-24-oic acid [cytosol] -> ADP [cytosol] + H+ [cytosol] + Pi [cytosol] + 12-Dehydrocholic acid; 12-Oxodeoxycholic acid; 12oxo-3alpha,7alpha-Dihydroxy-5beta-cholan-24-oic acid [extracellular]
   Genes: ABCC2 or ABCB11 or ABCC3 or ABCC4
   Evidence: PMID 25210150, 26579438, 23506869 Closed in the default model.

3965. 12-Dehydrocholic acid transport via bicarbonate countertransport (MAR12143)
   HCO3- [cytosol] + 12-Dehydrocholic acid; 12-Oxodeoxycholic acid; 12oxo-3alpha,7alpha-Dihydroxy-5beta-cholan-24-oic acid [extracellular] -> HCO3- [extracellular] + 12-Dehydrocholic acid; 12-Oxodeoxycholic acid; 12oxo-3alpha,7alpha-Dihydroxy-5beta-cholan-24-oic acid [cytosol]
   Genes: SLCO1B3 or SLCO1B1 or SLC51A or SLC51B
   Evidence: PMID 25210150, 26579438 Closed in the default model.

3966. 12-Dehydrocholic acid transport via sodium cotransport (MAR12144)
   2 Na+ [extracellular] + 12-Dehydrocholic acid; 12-Oxodeoxycholic acid; 12oxo-3alpha,7alpha-Dihydroxy-5beta-cholan-24-oic acid [extracellular] -> 2 Na+ [cytosol] + 12-Dehydrocholic acid; 12-Oxodeoxycholic acid; 12oxo-3alpha,7alpha-Dihydroxy-5beta-cholan-24-oic acid [cytosol]
   Genes: SLC10A1 or SLC10A2
   Evidence: PMID 25210150, 26579438 Closed in the default model.

3967. 3-Dehydrochenodeoxycholic acid ABC bile acid transporter (MAR12147)
   ATP [cytosol] + H2O [cytosol] + 3-Dehydrochenodeoxychollyc acid; 7oxo-3alpha-hydroxy-5beta-cholan-24-oic acid [cytosol] -> ADP [cytosol] + H+ [cytosol] + Pi [cytosol] + 3-Dehydrochenodeoxychollyc acid; 7oxo-3alpha-hydroxy-5beta-cholan-24-oic acid [extracellular]
   Genes: ABCC2 or ABCB11 or ABCC3 or ABCC4
   Evidence: PMID 25210150, 26579438, 23506869 Closed in the default model.

3968. 3-Dehydrochenodeoxycholic acid transport via bicarbonate countertransport (MAR12148)
   HCO3- [cytosol] + 3-Dehydrochenodeoxychollyc acid; 7oxo-3alpha-hydroxy-5beta-cholan-24-oic acid [extracellular] -> HCO3- [extracellular] + 3-Dehydrochenodeoxychollyc acid; 7oxo-3alpha-hydroxy-5beta-cholan-24-oic acid [cytosol]
   Genes: SLCO1B3 or SLCO1B1 or SLC51A or SLC51B
   Evidence: PMID 25210150, 26579438 Closed in the default model.

3969. 3-Dehydrochenodeoxycholic acid transport via sodium cotransport (MAR12149)
   2 Na+ [extracellular] + 3-Dehydrochenodeoxychollyc acid; 7oxo-3alpha-hydroxy-5beta-cholan-24-oic acid [extracellular] -> 2 Na+ [cytosol] + 3-Dehydrochenodeoxychollyc acid; 7oxo-3alpha-hydroxy-5beta-cholan-24-oic acid [cytosol]
   Genes: SLC10A1 or SLC10A2
   Evidence: PMID 25210150, 26579438 Closed in the default model.

3970. 3-Dehydrocholic acid  ABC bile acid transporter (MAR12150)
   ATP [cytosol] + H2O [cytosol] + 3-Dehydrocholic acid; 3oxo-7alpha,12alpha-Dihydroxy-5beta-cholan-24-oic acid [cytosol] -> ADP [cytosol] + H+ [cytosol] + Pi [cytosol] + 3-Dehydrocholic acid; 3oxo-7alpha,12alpha-Dihydroxy-5beta-cholan-24-oic acid [extracellular]
   Genes: ABCC2 or ABCB11 or ABCC3 or ABCC4
   Evidence: PMID 25210150, 26579438, 23506869 Closed in the default model.

3971. 3-Dehydrocholic acid  transport via bicarbonate countertransport (MAR12151)
   HCO3- [cytosol] + 3-Dehydrocholic acid; 3oxo-7alpha,12alpha-Dihydroxy-5beta-cholan-24-oic acid [extracellular] -> HCO3- [extracellular] + 3-Dehydrocholic acid; 3oxo-7alpha,12alpha-Dihydroxy-5beta-cholan-24-oic acid [cytosol]
   Genes: SLCO1B3 or SLCO1B1 or SLC51A or SLC51B
   Evidence: PMID 25210150, 26579438 Closed in the default model.

3972. 3-Dehydrocholic acid  transport via sodium cotransport (MAR12152)
   2 Na+ [extracellular] + 3-Dehydrocholic acid; 3oxo-7alpha,12alpha-Dihydroxy-5beta-cholan-24-oic acid [extracellular] -> 2 Na+ [cytosol] + 3-Dehydrocholic acid; 3oxo-7alpha,12alpha-Dihydroxy-5beta-cholan-24-oic acid [cytosol]
   Genes: SLC10A1 or SLC10A2
   Evidence: PMID 25210150, 26579438 Closed in the default model.

3973. 3-dehydro-deoxycholic acid ABC bile acid transporter (MAR12153)
   ATP [cytosol] + H2O [cytosol] + 3-dehydro-Deoxycholate [cytosol] -> ADP [cytosol] + H+ [cytosol] + Pi [cytosol] + 3-dehydro-Deoxycholate [extracellular]
   Genes: ABCC2 or ABCB11 or ABCC3
   Evidence: PMID 25210150, 26579438 Closed in the default model.

3974. 3-dehydro-deoxycholic acid transport via bicarbonate countertransport (MAR12155)
   HCO3- [cytosol] + 3-dehydro-Deoxycholate [extracellular] -> HCO3- [extracellular] + 3-dehydro-Deoxycholate [cytosol]
   Genes: SLCO1B3 or SLCO1B1 or SLC51A or SLC51B
   Evidence: PMID 25210150, 26579438 Closed in the default model.

3975. 3-dehydro-deoxycholic acid transport via sodium cotransport (MAR12156)
   2 Na+ [extracellular] + 3-dehydro-Deoxycholate [extracellular] -> 2 Na+ [cytosol] + 3-dehydro-Deoxycholate [cytosol]
   Genes: SLC10A1 or SLC10A2
   Evidence: PMID 25210150, 26579438 Closed in the default model.

3976. 3-dehydro-lithocholic acid ABC bile acid transporter (MAR12157)
   ATP [cytosol] + H2O [cytosol] + 3-dehydro-Lithocholate [cytosol] -> ADP [cytosol] + H+ [cytosol] + Pi [cytosol] + 3-dehydro-Lithocholate [extracellular]
   Genes: ABCC2 or ABCB11 or ABCC3
   Evidence: PMID 25210150, 26579438 Closed in the default model.

3977. 3-dehydro-lithocholic acid transport via bicarbonate countertransport (MAR12159)
   HCO3- [cytosol] + 3-dehydro-Lithocholate [extracellular] -> HCO3- [extracellular] + 3-dehydro-Lithocholate [cytosol]
   Genes: SLCO1B3 or SLCO1B1 or SLC51A or SLC51B
   Evidence: PMID 25210150, 26579438 Closed in the default model.

3978. 3-dehydro-lithocholic acid transport via sodium cotransport (MAR12160)
   2 Na+ [extracellular] + 3-dehydro-Lithocholate [extracellular] -> 2 Na+ [cytosol] + 3-dehydro-Lithocholate [cytosol]
   Genes: SLC10A1 or SLC10A2
   Evidence: PMID 25210150, 26579438 Closed in the default model.

3979. 7-Dehydrochenodeoxycholic acid ABC bile acid transporter (MAR12161)
   ATP [cytosol] + H2O [cytosol] + 7-Dehydrochenodeoxycholic acid; 7oxo-3alpha-hydroxy-5beta-cholan-24-oic acid [cytosol] -> ADP [cytosol] + H+ [cytosol] + Pi [cytosol] + 7-Dehydrochenodeoxycholic acid; 7oxo-3alpha-hydroxy-5beta-cholan-24-oic acid [extracellular]
   Genes: ABCC2 or ABCB11 or ABCC3 or ABCC4
   Evidence: PMID 25210150, 26579438, 23506869 Closed in the default model.

3980. 7-Dehydrochenodeoxycholic acid transport via bicarbonate countertransport (MAR12162)
   HCO3- [cytosol] + 7-Dehydrochenodeoxycholic acid; 7oxo-3alpha-hydroxy-5beta-cholan-24-oic acid [extracellular] -> HCO3- [extracellular] + 7-Dehydrochenodeoxycholic acid; 7oxo-3alpha-hydroxy-5beta-cholan-24-oic acid [cytosol]
   Genes: SLCO1B3 or SLCO1B1 or SLC51A or SLC51B
   Evidence: PMID 25210150, 26579438 Closed in the default model.

3981. 7-Dehydrochenodeoxycholic acid transport via sodium cotransport (MAR12163)
   2 Na+ [extracellular] + 7-Dehydrochenodeoxycholic acid; 7oxo-3alpha-hydroxy-5beta-cholan-24-oic acid [extracellular] -> 2 Na+ [cytosol] + 7-Dehydrochenodeoxycholic acid; 7oxo-3alpha-hydroxy-5beta-cholan-24-oic acid [cytosol]
   Genes: SLC10A1 or SLC10A2
   Evidence: PMID 25210150, 26579438 Closed in the default model.

3982. 7-Dehydrocholic acid ABC bile acid transporter (MAR12164)
   ATP [cytosol] + H2O [cytosol] + 7-Dehydrocholic acid; 7-Oxodeoxycholic acid; 7oxo-3alpha,12alpha-Dihydroxy-5beta-cholan-24-oic acid [cytosol] -> ADP [cytosol] + H+ [cytosol] + Pi [cytosol] + 7-Dehydrocholic acid; 7-Oxodeoxycholic acid; 7oxo-3alpha,12alpha-Dihydroxy-5beta-cholan-24-oic acid [extracellular]
   Genes: ABCC2 or ABCB11 or ABCC3 or ABCC4
   Evidence: PMID 25210150, 26579438, 23506869 Closed in the default model.

3983. 7-Dehydrocholic acid transport via bicarbonate countertransport (MAR12165)
   HCO3- [cytosol] + 7-Dehydrocholic acid; 7-Oxodeoxycholic acid; 7oxo-3alpha,12alpha-Dihydroxy-5beta-cholan-24-oic acid [extracellular] -> HCO3- [extracellular] + 7-Dehydrocholic acid; 7-Oxodeoxycholic acid; 7oxo-3alpha,12alpha-Dihydroxy-5beta-cholan-24-oic acid [cytosol]
   Genes: SLCO1B3 or SLCO1B1 or SLC51A or SLC51B
   Evidence: PMID 25210150, 26579438 Closed in the default model.

3984. 7-Dehydrocholic acid transport via sodium cotransport (MAR12166)
   2 Na+ [extracellular] + 7-Dehydrocholic acid; 7-Oxodeoxycholic acid; 7oxo-3alpha,12alpha-Dihydroxy-5beta-cholan-24-oic acid [extracellular] -> 2 Na+ [cytosol] + 7-Dehydrocholic acid; 7-Oxodeoxycholic acid; 7oxo-3alpha,12alpha-Dihydroxy-5beta-cholan-24-oic acid [cytosol]
   Genes: SLC10A1 or SLC10A2
   Evidence: PMID 25210150, 26579438 Closed in the default model.

3985. Cholic acid 3-sulfate ABC bile acid transporter (MAR12171)
   ATP [cytosol] + H2O [cytosol] + Cholic acid 3-sulfate [cytosol] -> ADP [cytosol] + H+ [cytosol] + Pi [cytosol] + Cholic acid 3-sulfate [extracellular]
   Genes: ABCC2 or ABCC3 or ABCG2 or ABCC4
   Evidence: PMID 19131563, 25210150 Closed in the default model.

3986. Cholic acid 3-sulfate transport via bicarbonate countertransport (MAR12172)
   HCO3- [cytosol] + Cholic acid 3-sulfate [extracellular] -> HCO3- [extracellular] + Cholic acid 3-sulfate [cytosol]
   Genes: SLCO1B3 or SLCO1B1
   Evidence: PMID 19131563 Closed in the default model.

3987. Coprostanol ABC bile acid transporter (MAR12184)
   ATP [cytosol] + H2O [cytosol] + Coprostanol [cytosol] -> ADP [cytosol] + H+ [cytosol] + Pi [cytosol] + Coprostanol [extracellular]
   Genes: ABCC2 or ABCB11 or ABCC3 or ABCC4
   Evidence: PMID 25210150, 26579438, 23506869 Closed in the default model.

3988. Coprostanol transport via bicarbonate countertransport (MAR12185)
   HCO3- [cytosol] + Coprostanol [extracellular] -> HCO3- [extracellular] + Coprostanol [cytosol]
   Genes: SLCO1B3 or SLCO1B1 or SLC51A or SLC51B
   Evidence: PMID 25210150, 26579438 Closed in the default model.

3989. Coprostanol transport via sodium cotransport (MAR12186)
   2 Na+ [extracellular] + Coprostanol [extracellular] -> 2 Na+ [cytosol] + Coprostanol [cytosol]
   Genes: SLC10A1 or SLC10A2
   Evidence: PMID 25210150, 26579438 Closed in the default model.

3990. Deoxycholic acid 3-sulfate ABC bile acid transporter (MAR12195)
   ATP [cytosol] + H2O [cytosol] + Deoxycholic acid 3-sulfate [cytosol] -> ADP [cytosol] + H+ [cytosol] + Pi [cytosol] + Deoxycholic acid 3-sulfate [extracellular]
   Genes: ABCC2 or ABCC3 or ABCG2 or ABCC4
   Evidence: PMID 19131563, 25210150 Closed in the default model.

3991. Deoxycholic acid 3-sulfate transport via bicarbonate countertransport (MAR12196)
   HCO3- [cytosol] + Deoxycholic acid 3-sulfate [extracellular] -> HCO3- [extracellular] + Deoxycholic acid 3-sulfate [cytosol]
   Genes: SLCO1B3 or SLCO1B1
   Evidence: PMID 19131563 Closed in the default model.

3992. Glycocholic acid 3-sulfate ABC bile acid transporter (MAR12234)
   ATP [cytosol] + H2O [cytosol] + Glycocholic acid 3-sulfate [cytosol] -> ADP [cytosol] + H+ [cytosol] + Pi [cytosol] + Glycocholic acid 3-sulfate [extracellular]
   Genes: ABCC2 or ABCC3 or ABCG2 or ABCC4
   Evidence: PMID 19131563, 25210150 Closed in the default model.

3993. Glycocholic acid 3-sulfate transport via bicarbonate countertransport (MAR12235)
   HCO3- [cytosol] + Glycocholic acid 3-sulfate [extracellular] -> HCO3- [extracellular] + Glycocholic acid 3-sulfate [cytosol]
   Genes: SLCO1B3 or SLCO1B1
   Evidence: PMID 19131563 Closed in the default model.

3994. Glycochenodeoxycholic acid 3-sulfate ABC bile acid transporter (MAR12237)
   ATP [cytosol] + H2O [cytosol] + Glycochenodeoxycholic acid 3-sulfate [cytosol] -> ADP [cytosol] + H+ [cytosol] + Pi [cytosol] + Glycochenodeoxycholic acid 3-sulfate [extracellular]
   Genes: ABCC2 or ABCC3 or ABCG2 or ABCC4
   Evidence: PMID 19131563, 25210150 Closed in the default model.

3995. Glycochenodeoxycholic acid 3-sulfate via bicarbonate countertransport (MAR12238)
   HCO3- [cytosol] + Glycochenodeoxycholic acid 3-sulfate [extracellular] -> HCO3- [extracellular] + Glycochenodeoxycholic acid 3-sulfate [cytosol]
   Genes: SLCO1B3 or SLCO1B1
   Evidence: PMID 19131563 Closed in the default model.

3996. Glycodeoxycholic acid 3-sulfate ABC bile acid transporter (MAR12240)
   ATP [cytosol] + H2O [cytosol] + Glycodeoxycholic acid 3-sulfate [cytosol] -> ADP [cytosol] + H+ [cytosol] + Pi [cytosol] + Glycodeoxycholic acid 3-sulfate [extracellular]
   Genes: ABCC2 or ABCC3 or ABCG2 or ABCC4
   Evidence: PMID 19131563, 25210150 Closed in the default model.

3997. Glycodeoxycholic acid 3-sulfate via bicarbonate countertransport (MAR12241)
   HCO3- [cytosol] + Glycodeoxycholic acid 3-sulfate [extracellular] -> HCO3- [extracellular] + Glycodeoxycholic acid 3-sulfate [cytosol]
   Genes: SLCO1B3 or SLCO1B1
   Evidence: PMID 19131563 Closed in the default model.

3998. Glycoursodeoxycholic acid 3-sulfate ABC bile acid transporter (MAR12243)
   ATP [cytosol] + H2O [cytosol] + Glycoursodeoxycholic acid 3-sulfate [cytosol] -> ADP [cytosol] + H+ [cytosol] + Pi [cytosol] + Glycoursodeoxycholic acid 3-sulfate [extracellular]
   Genes: ABCC2 or ABCC3 or ABCG2 or ABCC4
   Evidence: PMID 19131563, 25210150 Closed in the default model.

3999. Glycoursodeoxycholic acid 3-sulfate via bicarbonate countertransport (MAR12244)
   HCO3- [cytosol] + Glycoursodeoxycholic acid 3-sulfate [extracellular] -> HCO3- [extracellular] + Glycoursodeoxycholic acid 3-sulfate [cytosol]
   Genes: SLCO1B3 or SLCO1B1
   Evidence: PMID 19131563 Closed in the default model.

4000. hyocholic acid ABC bile acid transporter (MAR12262)
   ATP [cytosol] + H2O [cytosol] + Hyocholic acid; gamma-Muricholate [cytosol] -> ADP [cytosol] + H+ [cytosol] + Pi [cytosol] + Hyocholic acid; gamma-Muricholate [extracellular]
   Genes: ABCC2 or ABCB11 or ABCC3
   Evidence: PMID 25210150, 26579438 Closed in the default model.

4001. hyocholic acid transport via bicarbonate countertransport (MAR12263)
   HCO3- [cytosol] + Hyocholic acid; gamma-Muricholate [extracellular] -> HCO3- [extracellular] + Hyocholic acid; gamma-Muricholate [cytosol]
   Genes: SLCO1B3 or SLCO1B1 or SLC51A or SLC51B
   Evidence: PMID 25210150, 26579438 Closed in the default model.

4002. Bile salt transport (hyocholic acid) (MAR12265)
   Hyocholic acid; gamma-Muricholate [cytosol] -> Hyocholic acid; gamma-Muricholate [endoplasmic reticulum]
   Evidence: PMID 15975683 Closed in the default model.

4003. hyocholic acid transport via sodium cotransport (MAR12264)
   2 Na+ [extracellular] + Hyocholic acid; gamma-Muricholate [extracellular] -> 2 Na+ [cytosol] + Hyocholic acid; gamma-Muricholate [cytosol]
   Genes: SLC10A1 or SLC10A2
   Evidence: PMID 25210150, 26579438 Closed in the default model.

4004. Isochenodeoxycholic acid ABC bile acid transporter (MAR12266)
   ATP [cytosol] + H2O [cytosol] + Isochenodeoxycholic acid; 3beta,7alpha-Dihydroxy-5beta-cholanic acid [cytosol] -> ADP [cytosol] + H+ [cytosol] + Pi [cytosol] + Isochenodeoxycholic acid; 3beta,7alpha-Dihydroxy-5beta-cholanic acid [extracellular]
   Genes: ABCC2 or ABCB11 or ABCC3 or ABCC4
   Evidence: PMID 25210150, 26579438, 23506869 Closed in the default model.

4005. Isochenodeoxycholic acid transport via bicarbonate countertransport (MAR12267)
   HCO3- [cytosol] + Isochenodeoxycholic acid; 3beta,7alpha-Dihydroxy-5beta-cholanic acid [extracellular] -> HCO3- [extracellular] + Isochenodeoxycholic acid; 3beta,7alpha-Dihydroxy-5beta-cholanic acid [cytosol]
   Genes: SLCO1B3 or SLCO1B1 or SLC51A or SLC51B
   Evidence: PMID 25210150, 26579438 Closed in the default model.

4006. Isochenodeoxycholic acid transport via sodium cotransport (MAR12268)
   2 Na+ [extracellular] + Isochenodeoxycholic acid; 3beta,7alpha-Dihydroxy-5beta-cholanic acid [extracellular] -> 2 Na+ [cytosol] + Isochenodeoxycholic acid; 3beta,7alpha-Dihydroxy-5beta-cholanic acid [cytosol]
   Genes: SLC10A1 or SLC10A2
   Evidence: PMID 25210150, 26579438 Closed in the default model.

4007. Isocholic acid ABC bile acid transporter (MAR12269)
   ATP [cytosol] + H2O [cytosol] + Isochenodeoxycholic acid; 3beta,7alpha,12alpha-Trihydroxy-5beta-cholanic acid [cytosol] -> ADP [cytosol] + H+ [cytosol] + Pi [cytosol] + Isochenodeoxycholic acid; 3beta,7alpha,12alpha-Trihydroxy-5beta-cholanic acid [extracellular]
   Genes: ABCC2 or ABCB11 or ABCC3 or ABCC4
   Evidence: PMID 25210150, 26579438, 23506869 Closed in the default model.

4008. Isocholic acid transport via bicarbonate countertransport (MAR12270)
   HCO3- [cytosol] + Isochenodeoxycholic acid; 3beta,7alpha,12alpha-Trihydroxy-5beta-cholanic acid [extracellular] -> HCO3- [extracellular] + Isochenodeoxycholic acid; 3beta,7alpha,12alpha-Trihydroxy-5beta-cholanic acid [cytosol]
   Genes: SLCO1B3 or SLCO1B1 or SLC51A or SLC51B
   Evidence: PMID 25210150, 26579438 Closed in the default model.

4009. Isocholic acid transport via sodium cotransport (MAR12271)
   2 Na+ [extracellular] + Isochenodeoxycholic acid; 3beta,7alpha,12alpha-Trihydroxy-5beta-cholanic acid [extracellular] -> 2 Na+ [cytosol] + Isochenodeoxycholic acid; 3beta,7alpha,12alpha-Trihydroxy-5beta-cholanic acid [cytosol]
   Genes: SLC10A1 or SLC10A2
   Evidence: PMID 25210150, 26579438 Closed in the default model.

4010. Lithocholic acid 3-sulfate ABC bile acid transporter (MAR12280)
   ATP [cytosol] + H2O [cytosol] + Lithocholic acid 3-sulfate [cytosol] -> ADP [cytosol] + H+ [cytosol] + Pi [cytosol] + Lithocholic acid 3-sulfate [extracellular]
   Genes: ABCC2 or ABCC3 or ABCG2 or ABCC4
   Evidence: PMID 19131563, 25210150 Closed in the default model.

4011. Lithocholic acid 3-sulfate transport via bicarbonate countertransport (MAR12281)
   HCO3- [cytosol] + Lithocholic acid 3-sulfate [extracellular] -> HCO3- [extracellular] + Lithocholic acid 3-sulfate [cytosol]
   Genes: SLCO1B3 or SLCO1B1
   Evidence: PMID 19131563 Closed in the default model.

4012. Taurocholic acid 3-sulfate ABC bile acid transporter (MAR12284)
   ATP [cytosol] + H2O [cytosol] + Taurocholic acid 3-sulfate [cytosol] -> ADP [cytosol] + H+ [cytosol] + Pi [cytosol] + Taurocholic acid 3-sulfate [extracellular]
   Genes: ABCC2 or ABCC3 or ABCG2 or ABCC4
   Evidence: PMID 19131563, 25210150 Closed in the default model.

4013. Taurocholic acid 3-sulfate transport via bicarbonate countertransport (MAR12285)
   HCO3- [cytosol] + Taurocholic acid 3-sulfate [extracellular] -> HCO3- [extracellular] + Taurocholic acid 3-sulfate [cytosol]
   Genes: SLCO1B3 or SLCO1B1
   Evidence: PMID 19131563 Closed in the default model.

4014. Taurochenodeoxycholic acid 3-sulfate ABC bile acid transporter (MAR12287)
   ATP [cytosol] + H2O [cytosol] + Taurochenodeoxycholic acid 3-sulfate [cytosol] -> ADP [cytosol] + H+ [cytosol] + Pi [cytosol] + Taurochenodeoxycholic acid 3-sulfate [extracellular]
   Genes: ABCC2 or ABCC3 or ABCG2 or ABCC4
   Evidence: PMID 19131563, 25210150 Closed in the default model.

4015. Taurochenodeoxycholic acid 3-sulfate transport via bicarbonate countertransport (MAR12288)
   HCO3- [cytosol] + Taurochenodeoxycholic acid 3-sulfate [extracellular] -> HCO3- [extracellular] + Taurochenodeoxycholic acid 3-sulfate [cytosol]
   Genes: SLCO1B3 or SLCO1B1
   Evidence: PMID 19131563 Closed in the default model.

4016. Taurodeoxycholic acid 3-sulfate ABC bile acid transporter (MAR12291)
   ATP [cytosol] + H2O [cytosol] + Taurodeoxycholic acid 3-sulfate [cytosol] -> ADP [cytosol] + H+ [cytosol] + Pi [cytosol] + Taurodeoxycholic acid 3-sulfate [extracellular]
   Genes: ABCC2 or ABCC3 or ABCG2 or ABCC4
   Evidence: PMID 19131563, 25210150 Closed in the default model.

4017. Taurodeoxycholic acid 3-sulfate transport via bicarbonate countertransport (MAR12292)
   HCO3- [cytosol] + Taurodeoxycholic acid 3-sulfate [extracellular] -> HCO3- [extracellular] + Taurodeoxycholic acid 3-sulfate [cytosol]
   Genes: SLCO1B3 or SLCO1B1
   Evidence: PMID 19131563 Closed in the default model.

4018. taurohyocholic acid ABC bile acid transporter (MAR12294)
   ATP [cytosol] + H2O [cytosol] + Taurohyocholic acid; N-(3alpha,6alpha,7alpha-Trihydroxy-5beta-cholan-24-oyl)taurine [cytosol] -> ADP [cytosol] + H+ [cytosol] + Pi [cytosol] + Taurohyocholic acid; N-(3alpha,6alpha,7alpha-Trihydroxy-5beta-cholan-24-oyl)taurine [extracellular]
   Genes: ABCC2 or ABCB11 or ABCC3
   Evidence: PMID 25210150, 26579438 Closed in the default model.

4019. taurohyocholic acid transport via bicarbonate countertransport (MAR12295)
   HCO3- [cytosol] + Taurohyocholic acid; N-(3alpha,6alpha,7alpha-Trihydroxy-5beta-cholan-24-oyl)taurine [extracellular] -> HCO3- [extracellular] + Taurohyocholic acid; N-(3alpha,6alpha,7alpha-Trihydroxy-5beta-cholan-24-oyl)taurine [cytosol]
   Genes: SLCO1B3 or SLCO1B1 or SLC51A or SLC51B
   Evidence: PMID 25210150, 26579438 Closed in the default model.

4020. taurohyocholic acid transport via sodium cotransport (MAR12296)
   2 Na+ [extracellular] + Taurohyocholic acid; N-(3alpha,6alpha,7alpha-Trihydroxy-5beta-cholan-24-oyl)taurine [extracellular] -> 2 Na+ [cytosol] + Taurohyocholic acid; N-(3alpha,6alpha,7alpha-Trihydroxy-5beta-cholan-24-oyl)taurine [cytosol]
   Genes: SLC10A1 or SLC10A2
   Evidence: PMID 25210150, 26579438 Closed in the default model.

4021. Tauroursodeoxycholic acid 3-sulfate ABC bile acid transporter (MAR12297)
   ATP [cytosol] + H2O [cytosol] + Tauroursodeoxycholic acid 3-sulfate [cytosol] -> ADP [cytosol] + H+ [cytosol] + Pi [cytosol] + Tauroursodeoxycholic acid 3-sulfate [extracellular]
   Genes: ABCC2 or ABCC3 or ABCG2 or ABCC4
   Evidence: PMID 19131563, 25210150 Closed in the default model.

4022. Tauroursodeoxycholic acid 3-sulfate transport via bicarbonate countertransport (MAR12298)
   HCO3- [cytosol] + Tauroursodeoxycholic acid 3-sulfate [extracellular] -> HCO3- [extracellular] + Tauroursodeoxycholic acid 3-sulfate [cytosol]
   Genes: SLCO1B3 or SLCO1B1
   Evidence: PMID 19131563 Closed in the default model.

4023. Ursocholic acid ABC bile acid transporter (MAR12300)
   ATP [cytosol] + H2O [cytosol] + Ursocholic acid; 3alpha,7beta,12alpha-Trihydroxy-5beta-cholan-24-oic acid; 3alpha,7beta,12alpha-Trihydroxy-5beta-cholanic acid; 7beta-Hydroxyisocholic acid; 7-Epicholic acid [cytosol] -> ADP [cytosol] + H+ [cytosol] + Pi [cytosol] + Ursocholic acid; 3alpha,7beta,12alpha-Trihydroxy-5beta-cholan-24-oic acid; 3alpha,7beta,12alpha-Trihydroxy-5beta-cholanic acid; 7beta-Hydroxyisocholic acid; 7-Epicholic acid [extracellular]
   Genes: ABCC2 or ABCB11 or ABCC3 or ABCC4
   Evidence: PMID 25210150, 26579438, 23506869 Closed in the default model.

4024. Ursocholic acid transport via bicarbonate countertransport (MAR12301)
   HCO3- [cytosol] + Ursocholic acid; 3alpha,7beta,12alpha-Trihydroxy-5beta-cholan-24-oic acid; 3alpha,7beta,12alpha-Trihydroxy-5beta-cholanic acid; 7beta-Hydroxyisocholic acid; 7-Epicholic acid [extracellular] -> HCO3- [extracellular] + Ursocholic acid; 3alpha,7beta,12alpha-Trihydroxy-5beta-cholan-24-oic acid; 3alpha,7beta,12alpha-Trihydroxy-5beta-cholanic acid; 7beta-Hydroxyisocholic acid; 7-Epicholic acid [cytosol]
   Genes: SLCO1B3 or SLCO1B1 or SLC51A or SLC51B
   Evidence: PMID 25210150, 26579438 Closed in the default model.

4025. Ursocholic acid transport via sodium cotransport (MAR12302)
   2 Na+ [extracellular] + Ursocholic acid; 3alpha,7beta,12alpha-Trihydroxy-5beta-cholan-24-oic acid; 3alpha,7beta,12alpha-Trihydroxy-5beta-cholanic acid; 7beta-Hydroxyisocholic acid; 7-Epicholic acid [extracellular] -> 2 Na+ [cytosol] + Ursocholic acid; 3alpha,7beta,12alpha-Trihydroxy-5beta-cholan-24-oic acid; 3alpha,7beta,12alpha-Trihydroxy-5beta-cholanic acid; 7beta-Hydroxyisocholic acid; 7-Epicholic acid [cytosol]
   Genes: SLC10A1 or SLC10A2
   Evidence: PMID 25210150, 26579438 Closed in the default model.

4026. MAR10082
   ATP [cytosol] + H2O [cytosol] + omega-muricholic acid [cytosol] -> ADP [cytosol] + H+ [cytosol] + Pi [cytosol] + omega-muricholic acid [extracellular]
   Genes: ABCB11 or ABCC3
   Evidence: PMID 17404808, 19498215 Closed in the default model.

4027. MAR10118
   2 Na+ [extracellular] + omega-muricholic acid [extracellular] -> 2 Na+ [cytosol] + omega-muricholic acid [cytosol]
   Genes: SLC10A1
   Evidence: PMID 17404808, 19498215 Closed in the default model.

4028. MAR10103
   ATP [cytosol] + H2O [cytosol] + hyocholic acid [cytosol] -> ADP [cytosol] + H+ [cytosol] + Pi [cytosol] + hyocholic acid [extracellular]
   Genes: ABCB11 or ABCC3
   Evidence: PMID 17404808, 19498215 Closed in the default model.

4029. MAR10119
   2 Na+ [extracellular] + hyocholic acid [extracellular] -> 2 Na+ [cytosol] + hyocholic acid [cytosol]
   Genes: SLC10A1
   Evidence: PMID 17404808, 19498215 Closed in the default model.

4030. MAR10110
   ATP [cytosol] + H2O [cytosol] + dehydrocholic acid [cytosol] -> ADP [cytosol] + H+ [cytosol] + Pi [cytosol] + dehydrocholic acid [extracellular]
   Genes: ABCB11 or ABCC3
   Evidence: PMID 17404808, 19498215 Closed in the default model.

4031. MAR10120
   2 Na+ [extracellular] + dehydrocholic acid [extracellular] -> 2 Na+ [cytosol] + dehydrocholic acid [cytosol]
   Genes: SLC10A1
   Evidence: PMID 17404808, 19498215 Closed in the default model.

4032. MAR10125
   ATP [cytosol] + H2O [cytosol] + tauro-hyodeoxycholic acid [cytosol] -> ADP [cytosol] + H+ [cytosol] + Pi [cytosol] + tauro-hyodeoxycholic acid [extracellular]
   Genes: ABCB11 or ABCC3
   Evidence: PMID 17404808, 19498215 Closed in the default model.

4033. MAR10127
   2 Na+ [extracellular] + tauro-hyodeoxycholic acid [extracellular] -> 2 Na+ [cytosol] + tauro-hyodeoxycholic acid [cytosol]
   Genes: SLC10A1
   Evidence: PMID 17404808, 19498215 Closed in the default model.

Boundary reactions, extracellular, both ways: lathosterol.